One subsystem of AGORA2 Pseudomonas aeruginosa XMG, a genome-scale metabolic model of Pseudomonas aeruginosa XMG, version 2.01: 10 reactions and 16 genes.
Reactions are grouped by the subsystem they have in other AGORA2 strains.

1. 4 hydroxybenzoate carboxy lyase phenol forming
   4-hydroxybenzoate + H+ ⇌ CO2 + Phenol  (cytoplasm)
   Genes: W9W_RS0115330
   MetaNetX MNXR7063

2. Aryl dialkyl phosphate hydrolase
   Aryl dialkyl phosphate + H2O ⇌ Dialkyl phosphate + H+ + Phenol  (cytoplasm)
   Genes: WP_003100114.1 or W9W_RS0102845

3. 4-Nitrophenyl phosphate phosphohydrolase, EC 3.1.3.1, 3.1.3.2, 3.1.3.41
   4-nitrophenyl phosphate(2-) + H2O → H+ + phosphate + 4-Hydroxynitrobenzene, p-Nitrophenol  (cytoplasm)
   Genes: WP_003112133.1 or W9W_RS0112490
   MetaNetX MNXR6332

4. ATP:anthranilate N-adenylyltransferase
   anthranilate + ATP ⇌ N-Adenylylanthranilate + Diphosphate  (cytoplasm)
   Genes: W9W_RS0119645

5. 4-aminobenzoate,NADPH:oxygen oxidoreductase (1-hydroxylating, decarboxylating)
   4-Aminobenzoate + 2 H+ + NADPH + O2 → 4-Aminophenol + CO2 + H2O + NADP+  (cytoplasm)
   Genes: W9W_RS0100240 or W9W_RS0116095

6. 4-aminobenzoate,NADH:oxygen oxidoreductase (1-hydroxylating, decarboxylating)
   4-Aminobenzoate + 2 H+ + NADH + O2 → 4-Aminophenol + CO2 + H2O + NAD+  (cytoplasm)
   Genes: W9W_RS0100240 or W9W_RS0116095

7. Acylamide aminohydrolase, EC 3.5.1.4
   Benzamide + H2O → benzoate + Ammonium  (cytoplasm)
   Genes: W9W_RS0120400 or W9W_RS0119345 or W9W_RS0103090
   MetaNetX MNXR93869

8. Digallate acylhydrolase
   Digallate + H2O ⇌ 2 Gallate + H+  (cytoplasm)
   Genes: WP_017002610.1 or WP_017001559.1

9. Dihydrophloroglucinol hydrolase
   Dihydrophloroglucinol + H2O ⇌ 3-Hydroxy-5-oxohexanoate + H+  (cytoplasm)
   Genes: W9W_RS0124095

10. Mandelonitrile benzaldehyde-lyase
   Benzaldehyde cyanohydrin ⇌ Benzaldehyde + hydrogen cyanide  (cytoplasm)
   Genes: WP_003091412.1 or WP_003138452.1

Genes: W9W_RS0115330, WP_003112133.1, W9W_RS0112490, W9W_RS0119645, W9W_RS0100240, W9W_RS0116095, WP_003100114.1, W9W_RS0102845, W9W_RS0120400, W9W_RS0119345, W9W_RS0103090, WP_017002610.1, WP_017001559.1, W9W_RS0124095, WP_003091412.1, WP_003138452.1

Subsystem: Aminobenzoate degradation